A KEGG organism pathway
Organism: Halobacillus halophilus (Prokaryotes > Bacteria > Bacilli > Halobacillus)
Genes are placed on KEGG's reference pathway by orthology. The organism may not use every step.

Reaction sequence 1
(1) alpha-D-Glucose => alpha-D-Glucose 6-phosphate. ATP + alpha-D-Glucose <=> ADP + alpha-D-Glucose 6-phosphate (R01786, EC 2.7.1.2). Catalysed by glucokinase: HBHAL_3519, HBHAL_4542.
(2) alpha-D-Glucose 6-phosphate <=> D-Fructose 6-phosphate (R13199, EC 5.3.1.9). Catalysed by glucose-6-phosphate isomerase: pgi (HBHAL_3883).
(3) D-Fructose 6-phosphate => D-Fructose 1,6-bisphosphate. ATP + D-Fructose 6-phosphate <=> ADP + D-Fructose 1,6-bisphosphate (R00756, EC 2.7.1.11). Catalysed by 6-phosphofructokinase 1: pfkA1 (HBHAL_2463), pfkA2 (HBHAL_3763).
(4) D-Fructose 1,6-bisphosphate <=> Glycerone phosphate + D-Glyceraldehyde 3-phosphate (R01068, EC 4.1.2.13). Catalysed by fructose-bisphosphate aldolase, class I: fdaB (HBHAL_4117); fructose-bisphosphate aldolase, class II: fbaA (HBHAL_4630).
(5) Glycerone phosphate <=> D-Glyceraldehyde 3-phosphate. D-Glyceraldehyde 3-phosphate <=> Glycerone phosphate (R01015, EC 5.3.1.1). Catalysed by triosephosphate isomerase (TIM): tpiA (HBHAL_4003).
(6) D-Glyceraldehyde 3-phosphate <=> 3-Phospho-D-glyceroyl phosphate. D-Glyceraldehyde 3-phosphate + Orthophosphate + NAD+ <=> 3-Phospho-D-glyceroyl phosphate + NADH + H+ (R01061, EC 1.2.1.12, 1.2.1.59). Catalysed by glyceraldehyde 3-phosphate dehydrogenase (phosphorylating): gapA (HBHAL_4005); glyceraldehyde-3-phosphate dehydrogenase (NAD(P)+) (phosphorylating): gapB (HBHAL_3749). Alternatively: D-Glyceraldehyde 3-phosphate + Orthophosphate + NADP+ <=> 3-Phospho-D-glyceroyl phosphate + NADPH + H+ (R01063, EC 1.2.1.59). Catalysed by glyceraldehyde-3-phosphate dehydrogenase (NAD(P)+) (phosphorylating): gapB.
(7) 3-Phospho-D-glyceroyl phosphate <=> 3-Phospho-D-glycerate. ATP + 3-Phospho-D-glycerate <=> ADP + 3-Phospho-D-glyceroyl phosphate (R01512, EC 2.7.2.3). Catalysed by phosphoglycerate kinase: pgk (HBHAL_4004).
(8) 3-Phospho-D-glycerate <=> 2-Phospho-D-glycerate. 2-Phospho-D-glycerate <=> 3-Phospho-D-glycerate (R01518, EC 5.4.2.11, 5.4.2.12). Catalysed by 2,3-bisphosphoglycerate-dependent phosphoglycerate mutase: HBHAL_3203, HBHAL_4357; 2,3-bisphosphoglycerate-independent phosphoglycerate mutase: gpmI (HBHAL_4002); 2,3-bisphosphoglycerate-dependent phosphoglycerate mutase: HBHAL_3975.
(9) 2-Phospho-D-glycerate <=> Phosphoenolpyruvate. 2-Phospho-D-glycerate <=> Phosphoenolpyruvate + H2O (R00658, EC 4.2.1.11). Catalysed by enolase 1/2/3: eno (HBHAL_4001).
(10) Phosphoenolpyruvate => Pyruvate. ATP + Pyruvate <=> ADP + Phosphoenolpyruvate (R00200, EC 2.7.1.40). Catalysed by pyruvate kinase: pykA (HBHAL_3762).

Reaction sequence 2
(1) Acetyl-CoA + Oxaloacetate <=> Citrate. Citrate + CoA <=> Acetyl-CoA + H2O + Oxaloacetate (R00351, EC 2.3.3.5). Catalysed by 2-methylcitrate synthase: citZ (HBHAL_3759).
(2) Citrate => Isocitrate. Citrate <=> cis-Aconitate + H2O (R01325, EC 4.2.1.3). Catalysed by aconitate hydratase A / 2-methylisocitrate dehydratase: acnA (HBHAL_3144), HBHAL_4828. Then: Isocitrate <=> cis-Aconitate + H2O (R01900, EC 4.2.1.3). Catalysed by aconitate hydratase A / 2-methylisocitrate dehydratase: acnA, HBHAL_4828. Alternatively: Citrate <=> Isocitrate (R01324, EC 4.2.1.3). Catalysed by aconitate hydratase A / 2-methylisocitrate dehydratase: acnA, HBHAL_4828.
(3) Isocitrate => 2-Oxoglutarate. Isocitrate + NADP+ <=> Oxalosuccinate + NADPH + H+ (R01899, EC 1.1.1.42). Catalysed by isocitrate dehydrogenase: citC (HBHAL_3758). Then: Oxalosuccinate <=> 2-Oxoglutarate + CO2 (R00268, EC 1.1.1.42). Catalysed by isocitrate dehydrogenase: citC. Alternatively: Isocitrate + NADP+ <=> 2-Oxoglutarate + CO2 + NADPH + H+ (R00267, EC 1.1.1.42). Catalysed by isocitrate dehydrogenase: citC.
(4) 2-Oxoglutarate + Enzyme N6-(lipoyl)lysine => [Dihydrolipoyllysine-residue succinyltransferase] S-succinyldihydrolipoyllysine. 2-Oxoglutarate + Thiamin diphosphate <=> 3-Carboxy-1-hydroxypropyl-ThPP + CO2 (R00621, EC 1.2.4.2). Catalysed by 2-oxoglutarate dehydrogenase E1 component: kgd (HBHAL_2096). Then: 3-Carboxy-1-hydroxypropyl-ThPP + Enzyme N6-(lipoyl)lysine <=> [Dihydrolipoyllysine-residue succinyltransferase] S-succinyldihydrolipoyllysine + Thiamin diphosphate (R03316, EC 1.2.4.2). Catalysed by 2-oxoglutarate dehydrogenase E1 component: kgd. Alternatively: 2-Oxoglutarate + Enzyme N6-(lipoyl)lysine <=> [Dihydrolipoyllysine-residue succinyltransferase] S-succinyldihydrolipoyllysine + CO2 (R01700, EC 1.2.4.2). Catalysed by 2-oxoglutarate dehydrogenase E1 component: kgd.
(5) [Dihydrolipoyllysine-residue succinyltransferase] S-succinyldihydrolipoyllysine => Succinyl-CoA + Enzyme N6-(dihydrolipoyl)lysine. Succinyl-CoA + Enzyme N6-(dihydrolipoyl)lysine <=> CoA + [Dihydrolipoyllysine-residue succinyltransferase] S-succinyldihydrolipoyllysine (R02570, EC 2.3.1.61). Catalysed by 2-oxoglutarate dehydrogenase E2 component (dihydrolipoamide succinyltransferase): odhB (HBHAL_2097).
(6) Enzyme N6-(dihydrolipoyl)lysine => Enzyme N6-(lipoyl)lysine. Enzyme N6-(dihydrolipoyl)lysine + NAD+ <=> Enzyme N6-(lipoyl)lysine + NADH + H+ (R07618, EC 1.8.1.4). Catalysed by dihydrolipoyl dehydrogenase: HBHAL_2811, lpdV (HBHAL_3457).
(7) Succinyl-CoA <=> Succinate. ATP + Succinate + CoA <=> ADP + Orthophosphate + Succinyl-CoA (R00405, EC 6.2.1.5). Catalysed by succinyl-CoA synthetase alpha subunit: sucD (HBHAL_3022); succinyl-CoA synthetase beta subunit: sucC (HBHAL_3021).
(8) Succinate <=> Fumarate. Quinone + Succinate <=> Hydroquinone + Fumarate (R02164, EC 1.3.5.1). Catalysed by succinate dehydrogenase flavoprotein subunit: sdhA (HBHAL_3711); succinate dehydrogenase iron-sulfur subunit: sdhB (HBHAL_3710); succinate dehydrogenase cytochrome b subunit: sdhC (HBHAL_3712).
(9) Fumarate <=> (S)-Malate. (S)-Malate <=> Fumarate + H2O (R01082, EC 4.2.1.2). Catalysed by fumarate hydratase, class II: fumC (HBHAL_2183).
(10) (S)-Malate => Oxaloacetate. (S)-Malate + NAD+ <=> Oxaloacetate + NADH + H+ (R00342, EC 1.1.1.37). Catalysed by malate dehydrogenase: mdh (HBHAL_3757). Alternatively: (S)-Malate + Quinone <=> Oxaloacetate + Hydroquinone (R00361, EC 1.1.5.4). Catalysed by malate dehydrogenase (quinone): HBHAL_2410, mqo (HBHAL_5040).

Reaction sequence 3
(1) D-Fructose 6-phosphate + D-Glyceraldehyde 3-phosphate <=> D-Erythrose 4-phosphate + D-Xylulose 5-phosphate (R01067, EC 2.2.1.1). Catalysed by transketolase: tkt (HBHAL_3136).
(2) D-Erythrose 4-phosphate + D-Fructose 6-phosphate <=> Sedoheptulose 7-phosphate + D-Glyceraldehyde 3-phosphate. Sedoheptulose 7-phosphate + D-Glyceraldehyde 3-phosphate <=> D-Erythrose 4-phosphate + D-Fructose 6-phosphate (R08575, EC 2.2.1.2). Catalysed by transaldolase: tal (HBHAL_4629).
(3) Sedoheptulose 7-phosphate + D-Glyceraldehyde 3-phosphate <=> D-Ribose 5-phosphate + D-Xylulose 5-phosphate (R01641, EC 2.2.1.1). Catalysed by transketolase: tkt.
(4) D-Xylulose 5-phosphate <=> D-Ribulose 5-phosphate. D-Ribulose 5-phosphate <=> D-Xylulose 5-phosphate (R01529, EC 5.1.3.1). Catalysed by ribulose-phosphate 3-epimerase: rpe (HBHAL_2917).
(5) D-Ribulose 5-phosphate <=> D-Ribose 5-phosphate. D-Ribose 5-phosphate <=> D-Ribulose 5-phosphate (R01056, EC 5.3.1.6). Catalysed by ribose 5-phosphate isomerase A: rpiA (HBHAL_4807); ribose 5-phosphate isomerase B: ywlF (HBHAL_4611).

Reaction sequence 4
(1) Acetyl-CoA + Oxaloacetate <=> Citrate. Reaction R00351 (citZ), as in step 1 of reaction sequence 2.
(2) Citrate => cis-Aconitate. Reaction R01325 (acnA, HBHAL_4828), as in step 2 of reaction sequence 2.
(3) cis-Aconitate => Isocitrate. Reaction R01900 (acnA, HBHAL_4828), as in step 2 of reaction sequence 2.
(4) Isocitrate => Glyoxylate. Isocitrate <=> Succinate + Glyoxylate (R00479, EC 4.1.3.1). Catalysed by isocitrate/methylisocitrate lyase: HBHAL_3971.
(5) Acetyl-CoA + Glyoxylate <=> (S)-Malate. (S)-Malate + CoA <=> Acetyl-CoA + H2O + Glyoxylate (R00472, EC 2.3.3.9). Catalysed by malate synthase: HBHAL_3972.
(6) (S)-Malate <=> Oxaloacetate. Reaction R00342 (mdh), as in step 10 of reaction sequence 2.

Reaction sequence 5
(1) Glycine + Lipoylprotein <=> [Protein]-S8-aminomethyldihydrolipoyllysine + CO2 (R03425, EC 1.4.4.2). Catalysed by glycine cleavage system P protein (glycine dehydrogenase) subunit 1: HBHAL_3502; glycine cleavage system P protein (glycine dehydrogenase) subunit 2: HBHAL_3501.
(2) [Protein]-S8-aminomethyldihydrolipoyllysine + Tetrahydrofolate <=> Dihydrolipoylprotein + 5,10-Methylenetetrahydrofolate + Ammonia (R04125, EC 2.1.2.10). Catalysed by glycine cleavage system T protein (aminomethyltransferase): HBHAL_3503.
(3) Dihydrolipoylprotein => Lipoylprotein. Dihydrolipoylprotein + NAD+ <=> Lipoylprotein + NADH + H+ (R03815, EC 1.8.1.4). Catalysed by dihydrolipoyl dehydrogenase: HBHAL_2811, lpdV.
(4) From the substrate of step 2: Glycine + Tetrahydrofolate => Ammonia + 5,10-Methylenetetrahydrofolate. Glycine + Tetrahydrofolate + NAD+ <=> 5,10-Methylenetetrahydrofolate + Ammonia + CO2 + NADH + H+ (R01221, EC 1.4.1.27). Catalysed by glycine cleavage system P protein (glycine dehydrogenase) subunit 1: HBHAL_3502; glycine cleavage system P protein (glycine dehydrogenase) subunit 2: HBHAL_3501; dihydrolipoyl dehydrogenase: HBHAL_2811, lpdV; glycine cleavage system T protein (aminomethyltransferase): HBHAL_3503; glycine cleavage system H protein: gcvH (HBHAL_3941).

Reaction sequence 6
(1) L-Serine => O-Acetyl-L-serine. L-Serine + Acetyl-CoA <=> O-Acetyl-L-serine + CoA (R00586, EC 2.3.1.30). Catalysed by serine O-acetyltransferase: cysE (HBHAL_1108).
(2) O-Acetyl-L-serine + Hydrogen sulfide => L-Cysteine. O-Acetyl-L-serine + Hydrogen sulfide <=> L-Cysteine + Acetate (R00897, EC 2.5.1.47). Catalysed by cysteine synthase: cysK1 (HBHAL_1090), cysK2 (HBHAL_4822).

Reaction sequence 7
(1) Acetyl-CoA <=> Acetyl phosphate. Acetyl-CoA + Orthophosphate <=> CoA + Acetyl phosphate (R00230, EC 2.3.1.8). Catalysed by phosphate acetyltransferase: eutD (HBHAL_4658).
(2) Acetyl phosphate <=> Acetate. ATP + Acetate <=> ADP + Acetyl phosphate (R00315, EC 2.7.2.1). Catalysed by acetate kinase: ackA (HBHAL_3788).

Reaction sequence 8 (genes listed for only part of it)
(1) CO2 + D-Ribulose 1,5-bisphosphate => 3-Phospho-D-glycerate. Reaction R00024. No gene is listed for this step.
(2) 3-Phospho-D-glycerate <=> 3-Phospho-D-glyceroyl phosphate. Reaction R01512 (pgk), as in step 7 of reaction sequence 1.
(3) 3-Phospho-D-glyceroyl phosphate <=> D-Glyceraldehyde 3-phosphate. Reaction R01061 (gapA, gapB), as in step 6 of reaction sequence 1. Alternatively: Reaction R01063 (gapB), as in step 6 of reaction sequence 1.
(4) D-Glyceraldehyde 3-phosphate <=> Glycerone phosphate. Reaction R01015 (tpiA), as in step 5 of reaction sequence 1.
(5) D-Glyceraldehyde 3-phosphate + Glycerone phosphate <=> D-Fructose 1,6-bisphosphate. Reaction R01068 (fdaB, fbaA), as in step 4 of reaction sequence 1.
(6) D-Fructose 1,6-bisphosphate => D-Fructose 6-phosphate. D-Fructose 1,6-bisphosphate + H2O <=> D-Fructose 6-phosphate + Orthophosphate (R00762, EC 3.1.3.11). Catalysed by fructose-1,6-bisphosphatase II: fbp2 (HBHAL_3915).
(7) D-Fructose 6-phosphate + D-Glyceraldehyde 3-phosphate <=> D-Erythrose 4-phosphate + D-Xylulose 5-phosphate. Reaction R01067 (tkt), as in step 1 of reaction sequence 3.
(8) D-Erythrose 4-phosphate + Glycerone phosphate => Sedoheptulose 1,7-bisphosphate. Sedoheptulose 1,7-bisphosphate <=> Glycerone phosphate + D-Erythrose 4-phosphate (R01829, EC 4.1.2.13). Catalysed by fructose-bisphosphate aldolase, class I: fdaB; fructose-bisphosphate aldolase, class II: fbaA.
(9) From the product of step 7: D-Erythrose 4-phosphate + D-Fructose 6-phosphate <=> Sedoheptulose 7-phosphate + D-Glyceraldehyde 3-phosphate. Reaction R08575 (tal), as in step 2 of reaction sequence 3.
(10) From the product of step 8: Sedoheptulose 1,7-bisphosphate => Sedoheptulose 7-phosphate. Reaction R01845. No gene is listed for this step.
(11) Sedoheptulose 7-phosphate + D-Glyceraldehyde 3-phosphate <=> D-Ribose 5-phosphate + D-Xylulose 5-phosphate. Reaction R01641 (tkt), as in step 3 of reaction sequence 3.
(12) D-Ribose 5-phosphate <=> D-Ribulose 5-phosphate. Reaction R01056 (rpiA, ywlF), as in step 5 of reaction sequence 3.
(13) From the product of step 11: D-Xylulose 5-phosphate <=> D-Ribulose 5-phosphate. Reaction R01529 (rpe), as in step 4 of reaction sequence 3.
(14) D-Ribulose 5-phosphate => D-Ribulose 1,5-bisphosphate. Reaction R01523. No gene is listed for this step.

Reaction sequence 9 (genes listed for only part of it)
(1) beta-D-Glucose 6-phosphate => D-Glucono-1,5-lactone 6-phosphate. Reaction R02736 or R10907. No gene is listed for this step.
(2) D-Glucono-1,5-lactone 6-phosphate => 6-Phospho-D-gluconate. Reaction R02035. No gene is listed for this step.
(3) 6-Phospho-D-gluconate => D-Ribulose 5-phosphate. 6-Phospho-D-gluconate + NADP+ <=> D-Ribulose 5-phosphate + CO2 + NADPH + H+ (R01528, EC 1.1.1.44). Catalysed by 6-phosphogluconate dehydrogenase: gnd (HBHAL_4511). Alternatively: 6-Phospho-D-gluconate + NAD+ <=> D-Ribulose 5-phosphate + CO2 + NADH + H+ (R10221, EC 1.1.1.343). Catalysed by 6-phosphogluconate dehydrogenase: gnd.
(4) D-Ribulose 5-phosphate <=> D-Xylulose 5-phosphate. Reaction R01529 (rpe), as in step 4 of reaction sequence 3.
(5) From the product of step 3: D-Ribulose 5-phosphate <=> D-Ribose 5-phosphate. Reaction R01056 (rpiA, ywlF), as in step 5 of reaction sequence 3.
(6) D-Ribose 5-phosphate + D-Xylulose 5-phosphate <=> Sedoheptulose 7-phosphate + D-Glyceraldehyde 3-phosphate. Reaction R01641 (tkt), as in step 3 of reaction sequence 3.
(7) Sedoheptulose 7-phosphate + D-Glyceraldehyde 3-phosphate <=> D-Erythrose 4-phosphate + D-Fructose 6-phosphate. Reaction R08575 (tal), as in step 2 of reaction sequence 3.
(8) D-Erythrose 4-phosphate + D-Xylulose 5-phosphate <=> D-Fructose 6-phosphate + D-Glyceraldehyde 3-phosphate. Reaction R01067 (tkt), as in step 1 of reaction sequence 3.
(9) D-Fructose 6-phosphate <=> alpha-D-Glucose 6-phosphate. Reaction R13199 (pgi), as in step 2 of reaction sequence 1.
(10) alpha-D-Glucose 6-phosphate <=> beta-D-Glucose 6-phosphate (R02739, EC 5.3.1.9). Catalysed by glucose-6-phosphate isomerase: pgi.

Reaction sequence 10 (genes listed for only part of it)
(1) Acetyl-CoA <=> Pyruvate. Reaction R01196 or R10866. No gene is listed for this step.
(2) Pyruvate => Phosphoenolpyruvate. ATP + Pyruvate + Orthophosphate <=> AMP + Phosphoenolpyruvate + Diphosphate (R00206, EC 2.7.9.1). Catalysed by pyruvate, orthophosphate dikinase: ppdK (HBHAL_2461).
(3) Phosphoenolpyruvate => Oxaloacetate. Orthophosphate + Oxaloacetate <=> H2O + Phosphoenolpyruvate + CO2 (R00345, EC 4.1.1.31). Catalysed by phosphoenolpyruvate carboxylase: HBHAL_1767.
Alternative to steps 2-3: Pyruvate => Oxaloacetate. ATP + Pyruvate + HCO3- <=> ADP + Orthophosphate + Oxaloacetate (R00344, EC 6.4.1.1). Catalysed by pyruvate carboxylase: pyc (HBHAL_2832).
(4) Oxaloacetate <=> (S)-Malate. Reaction R00342 (mdh), as in step 10 of reaction sequence 2.
(5) (S)-Malate <=> Fumarate. Reaction R01082 (fumC), as in step 9 of reaction sequence 2.
(6) Fumarate <=> Succinate. Reaction R02164 (sdhA, sdhB, sdhC), as in step 8 of reaction sequence 2.
(7) Succinate <=> Succinyl-CoA. Reaction R00405 (sucD, sucC), as in step 7 of reaction sequence 2.
(8) Succinyl-CoA <=> 2-Oxoglutarate. Reaction R01197. No gene is listed for this step.
(9) 2-Oxoglutarate <=> Isocitrate. Reaction R00267 (citC), as in step 3 of reaction sequence 2.
(10) Isocitrate => cis-Aconitate. Reaction R01900 (acnA, HBHAL_4828), as in step 2 of reaction sequence 2.
(11) cis-Aconitate => Citrate. Reaction R01325 (acnA, HBHAL_4828), as in step 2 of reaction sequence 2.
(12) Citrate => (3S)-Citryl-CoA. Reaction R01322. No gene is listed for this step.
(13) (3S)-Citryl-CoA => Oxaloacetate + Acetyl-CoA. Reaction R00354. No gene is listed for this step.

Reaction sequence 11
(1) Propanoyl-CoA => (S)-Methylmalonyl-CoA. ATP + Propanoyl-CoA + HCO3- <=> ADP + Orthophosphate + (S)-Methylmalonyl-CoA (R01859, EC 6.4.1.3). Catalysed by propionyl-CoA carboxylase beta subunit: HBHAL_3445.
(2) (S)-Methylmalonyl-CoA => (R)-Methylmalonyl-CoA. (R)-Methylmalonyl-CoA <=> (S)-Methylmalonyl-CoA (R02765, EC 5.1.99.1). Catalysed by methylmalonyl-CoA/ethylmalonyl-CoA epimerase: HBHAL_1200.
(3) (R)-Methylmalonyl-CoA <=> Succinyl-CoA (R00833, EC 5.4.99.2). Catalysed by methylmalonyl-CoA mutase, N-terminal domain: HBHAL_3447; methylmalonyl-CoA mutase, C-terminal domain: HBHAL_3446.

Further reactions
Acetyl-CoA => Malonyl-CoA. ATP + Acetyl-CoA + HCO3- <=> ADP + Orthophosphate + Malonyl-CoA (R00742, EC 6.4.1.2). Catalysed by acetyl-CoA carboxylase, biotin carboxylase subunit: yngH (HBHAL_3165), accC (HBHAL_3480); acetyl-CoA carboxylase carboxyl transferase subunit alpha: accA (HBHAL_3764); acetyl-CoA carboxylase carboxyl transferase subunit beta: accD (HBHAL_3765); acetyl-CoA carboxylase biotin carboxyl carrier protein: HBHAL_3166, accB (HBHAL_3481).
Crotonoyl-CoA <=> (S)-3-Hydroxybutanoyl-CoA. (S)-3-Hydroxybutanoyl-CoA <=> Crotonoyl-CoA + H2O (R03026, EC 4.2.1.150). Catalysed by short-chain-enoyl-CoA hydratase: HBHAL_3168.
(S)-3-Hydroxybutanoyl-CoA <=> Acetoacetyl-CoA. (S)-3-Hydroxybutanoyl-CoA + NAD+ <=> Acetoacetyl-CoA + NADH + H+ (R01975, EC 1.1.1.35). Catalysed by 3-hydroxyacyl-CoA dehydrogenase: HBHAL_3945.
Acetoacetyl-CoA <=> Acetyl-CoA. 2 Acetyl-CoA <=> CoA + Acetoacetyl-CoA (R00238, EC 2.3.1.9). Catalysed by acetyl-CoA C-acetyltransferase: HBHAL_1530, HBHAL_1543, HBHAL_4642.
(2S)-Ethylmalonyl-CoA <=> (2R)-Ethylmalonyl-CoA (R09979, EC 5.1.99.1). Catalysed by methylmalonyl-CoA/ethylmalonyl-CoA epimerase: HBHAL_1200.
Hydrogen peroxide => Oxygen. 2 Hydrogen peroxide <=> Oxygen + 2 H2O (R00009, EC 1.11.1.6). Catalysed by catalase: katE (HBHAL_4981).
Glycine => L-Serine. 5,10-Methylenetetrahydrofolate + Glycine + H2O <=> Tetrahydrofolate + L-Serine (R00945, EC 2.1.2.1). Catalysed by glycine hydroxymethyltransferase: HBHAL_4609.
(S)-Malate <=> Pyruvate. (S)-Malate + NAD+ <=> Pyruvate + CO2 + NADH + H+ (R00214, EC 1.1.1.38). Catalysed by malate dehydrogenase (oxaloacetate-decarboxylating): HBHAL_3767.
Acetate => Acetyl-CoA. ATP + Acetate + CoA <=> AMP + Diphosphate + Acetyl-CoA (R00235, EC 6.2.1.1). Catalysed by acetyl-CoA synthetase: acsA (HBHAL_1028), HBHAL_1873, acs (HBHAL_3170).
Formate + Tetrahydrofolate => 10-Formyltetrahydrofolate. Tetrahydrofolate + Formate + ATP <=> ADP + Orthophosphate + 10-Formyltetrahydrofolate (R00943, EC 6.3.4.3). Catalysed by formate--tetrahydrofolate ligase: fhs (HBHAL_3225).
10-Formyltetrahydrofolate => 5,10-Methenyltetrahydrofolate. 5,10-Methenyltetrahydrofolate + H2O <=> 10-Formyltetrahydrofolate + H+ (R01655, EC 3.5.4.9). Catalysed by methylenetetrahydrofolate dehydrogenase (NADP+) / methenyltetrahydrofolate cyclohydrolase: HBHAL_3477.
5,10-Methenyltetrahydrofolate => 5,10-Methylenetetrahydrofolate. 5,10-Methylenetetrahydrofolate + NADP+ <=> 5,10-Methenyltetrahydrofolate + NADPH (R01220, EC 1.5.1.5). Catalysed by methylenetetrahydrofolate dehydrogenase (NADP+) / methenyltetrahydrofolate cyclohydrolase: HBHAL_3477.
Propanoyl-CoA => Propenoyl-CoA. Electron-transferring flavoprotein + Propanoyl-CoA <=> Reduced electron-transferring flavoprotein + Propenoyl-CoA (R04432, EC 1.3.8.1). Catalysed by butyryl-CoA dehydrogenase: HBHAL_4639.
3-Oxopropanoate => Acetyl-CoA. 3-Oxopropanoate + CoA + NAD+ <=> Acetyl-CoA + CO2 + NADH + H+ (R00705, EC 1.2.1.18, 1.2.1.27). Catalysed by malonate-semialdehyde dehydrogenase (acetylating) / methylmalonate-semialdehyde dehydrogenase: HBHAL_2641.
3-Oxopropanoate => Acetyl-CoA. 3-Oxopropanoate + CoA + NADP+ <=> Acetyl-CoA + CO2 + NADPH + H+ (R00706, EC 1.2.1.18). Catalysed by malonate-semialdehyde dehydrogenase (acetylating) / methylmalonate-semialdehyde dehydrogenase: HBHAL_2641.
2-Dehydro-3-deoxy-6-phospho-D-gluconate <=> D-Glyceraldehyde 3-phosphate + Pyruvate (R05605, EC 4.1.2.14). Catalysed by 2-dehydro-3-deoxyphosphogluconate aldolase / (4S)-4-hydroxy-2-oxoglutarate aldolase: HBHAL_1498.
Oxaloacetate => Phosphoenolpyruvate. ATP + Oxaloacetate <=> ADP + Phosphoenolpyruvate + CO2 (R00341, EC 4.1.1.49). Catalysed by phosphoenolpyruvate carboxykinase (ATP): pckA (HBHAL_3855).
3-Phospho-D-glycerate => 3-Phosphonooxypyruvate. 3-Phospho-D-glycerate + NAD+ <=> 3-Phosphonooxypyruvate + NADH + H+ (R01513, EC 1.1.1.95). Catalysed by D-3-phosphoglycerate dehydrogenase / 2-oxoglutarate reductase: serA (HBHAL_5136).
D-Ribose 5-phosphate <=> 5-Phospho-alpha-D-ribose 1-diphosphate. ATP + D-Ribose 5-phosphate <=> AMP + 5-Phospho-alpha-D-ribose 1-diphosphate (R01049, EC 2.7.6.1). Catalysed by ribose-phosphate pyrophosphokinase: prs1 (HBHAL_1066), prs2 (HBHAL_1454).
(Z)-But-2-ene-1,2,3-tricarboxylate <=> (2S,3R)-3-Hydroxybutane-1,2,3-tricarboxylate. (2S,3R)-3-Hydroxybutane-1,2,3-tricarboxylate <=> (Z)-But-2-ene-1,2,3-tricarboxylate + H2O (R04425, EC 4.2.1.99). Catalysed by aconitate hydratase A / 2-methylisocitrate dehydratase: acnA, HBHAL_4828.
Pyruvate => Acetyl-CoA. Pyruvate + CoA + NAD+ <=> Acetyl-CoA + CO2 + NADH + H+ (R00209, EC 1.2.1.104). Catalysed by pyruvate dehydrogenase E1 component subunit alpha: pdhA2 (HBHAL_2808); pyruvate dehydrogenase E1 component subunit beta: pdhB2 (HBHAL_2809); dihydrolipoyl dehydrogenase: HBHAL_2811, lpdV; pyruvate dehydrogenase E2 component (dihydrolipoyllysine-residue acetyltransferase): HBHAL_2810.
Butanoyl-CoA => Crotonoyl-CoA. Butanoyl-CoA + FAD <=> FADH2 + Crotonoyl-CoA (R01175, EC 1.3.8.1). Catalysed by butyryl-CoA dehydrogenase: HBHAL_4639.
(S)-3-Hydroxybutanoyl-CoA <=> Acetoacetyl-CoA. (S)-3-Hydroxybutanoyl-CoA + NADP+ <=> Acetoacetyl-CoA + NADPH + H+ (R01976, EC 1.1.1.157). Catalysed by 3-hydroxybutyryl-CoA dehydrogenase: HBHAL_1801, hbd (HBHAL_4641).
D-Glyceraldehyde 3-phosphate => 3-Phospho-D-glycerate. D-Glyceraldehyde 3-phosphate + NADP+ + H2O <=> 3-Phospho-D-glycerate + NADPH + H+ (R01058, EC 1.2.1.9). Catalysed by glyceraldehyde-3-phosphate dehydrogenase (NADP+): HBHAL_2727.
2-Oxoglutarate => Succinyl-CoA. 2-Oxoglutarate + CoA + NAD+ <=> Succinyl-CoA + CO2 + NADH + H+ (R08549, EC 1.2.1.105). Catalysed by 2-oxoglutarate dehydrogenase E1 component: kgd; dihydrolipoyl dehydrogenase: HBHAL_2811, lpdV; 2-oxoglutarate dehydrogenase E2 component (dihydrolipoamide succinyltransferase): odhB.
alpha-D-Glucose 6-phosphate <=> beta-D-Fructose 6-phosphate (R02740, EC 5.3.1.9). Catalysed by glucose-6-phosphate isomerase: pgi.
L-Serine => Ammonia + Pyruvate. L-Serine <=> Pyruvate + Ammonia (R00220, EC 4.3.1.17, 4.3.1.19). Catalysed by L-serine dehydratase: HBHAL_2995, HBHAL_2996; threonine dehydratase: ilvA (HBHAL_2577), HBHAL_4929.
Formate => CO2. Formate + NAD+ <=> H+ + CO2 + NADH (R00519, EC 1.17.1.9). Catalysed by formate dehydrogenase major subunit: HBHAL_2717.
D-Gluconic acid => 6-Phospho-D-gluconate. ATP + D-Gluconic acid <=> ADP + 6-Phospho-D-gluconate (R01737, EC 2.7.1.12). Catalysed by gluconokinase: gntK (HBHAL_1502).
Formaldehyde => Formate. S-(Hydroxymethyl)glutathione + NAD+ <=> S-Formylglutathione + NADH + H+ (R06983, EC 1.1.1.284). Catalysed by S-(hydroxymethyl)glutathione dehydrogenase / alcohol dehydrogenase: HBHAL_1575.

This pathway is Carbon metabolism - Halobacillus halophilus.
KEGG pathway hhd01200
Class: Pathway map

Modules complete in this genome
Cysteine biosynthesis, serine => cysteine (M00021)
Citrate cycle, first carbon oxidation, oxaloacetate => 2-oxoglutarate (M00010)
Citrate cycle, second carbon oxidation, 2-oxoglutarate => oxaloacetate (M00011)
Glyoxylate cycle (M00012)
Glycolysis, core module involving three-carbon compounds (M00002)
PRPP biosynthesis, ribose-5P => PRPP (M00005)
Glycolysis (Embden-Meyerhof pathway), glucose => pyruvate (M00001)
Pentose phosphate pathway, non-oxidative phase, fructose-6P => ribose-5P (M00007)
Citrate cycle (TCA cycle, Krebs cycle) (M00009)
Glycine cleavage system (M00621)
Phosphate acetyltransferase-acetate kinase pathway, acetyl-CoA => acetate (M00579)
CAM (Crassulacean acid metabolism), dark (M00168)
Pyruvate oxidation, pyruvate => acetyl-CoA (M00307)
